Citrate cycle (TCA cycle) in Gottschalkia acidurici 9a
Subsystem of KBase model GCF_000299355.1, a genome-scale metabolic model of Gottschalkia acidurici 9a. It holds 5 reactions and 4 genes.
The model file names no subsystems; reactions are grouped by the subsystem or pathway that their identifiers have in BiGG, VMH, KEGG or MetaCyc, so a group may be only a fragment of its pathway.

1. (S)-malate hydro-lyase (fumarate-forming), EC 4.2.1.2
   L-Malate <=> H2O + Fumarate  (cytosol)
   Genes: CURI_RS00520 and CURI_RS00515
   KEGG R01082

2. Isocitrate:NADP+ oxidoreductase (decarboxylating), EC 1.1.1.42
   NADP + Isocitrate <=> NADPH + H+ + Oxalosuccinate  (cytosol)
   Genes: CURI_RS14450
   KEGG R01899

3. oxalosuccinate carboxy-lyase (2-oxoglutarate-forming), EC 1.1.1.42, 4.1.1.-
   H+ + Oxalosuccinate => CO2 + 2-Oxoglutarate  (cytosol)
   Genes: CURI_RS14450
   KEGG R00268

4. isocitrate hydro-lyase (cis-aconitate-forming), EC 4.2.1.3
   Isocitrate <=> H2O + cis-Aconitate  (cytosol)
   Genes: CURI_RS05995
   KEGG R01900

5. citrate hydro-lyase (cis-aconitate-forming), EC 4.2.1.3, 4.2.1.4
   Citrate <=> H2O + cis-Aconitate  (cytosol)
   Genes: CURI_RS05995
   KEGG R01325